iHN637 (SBRG/bigg_models_data): Porphyrin and chlorophyll metabolism
Organism: an organism or community that the file does not name
7 reactions and 7 genes.

- 2 S-Adenosyl-L-methionine + cobalt-dihydro-precorrin 6 → 2 S-Adenosyl-L-homocysteine + CO2 + cobalt-precorrin 8 + H+ in the cytosol. precorrin-6Y C5,15-methyltransferase (decarboxylating) (EC 2.1.1.132), encoded by CLJU_c31910 and CLJU_c31900.
- 2 S-Adenosyl-L-methionine + Coproporphyrinogen III + 2 ferredoxin (oxidized form 4:2) + 2 NADPH → 2 CO2 + 2 5'-Deoxyadenosine + 2 ferredoxin (reduced form 4:2) + 2 H+ + 2 L-Methionine + 2 NADP+ + Protoporphyrinogen IX in the cytosol. Oxygen Independent coproporphyrinogen-III oxidase, encoded by CLJU_c07950.
- S-Adenosyl-L-methionine + Precorrin 3B → S-Adenosyl-L-homocysteine + 3 H+ + Precorrin 4 in the cytosol. precorrin-3B C17-methyltransferase (EC 2.1.1.131), encoded by CLJU_c31860.
- S-Adenosyl-L-methionine + Precorrin 4 → S-Adenosyl-L-homocysteine + H+ + Precorrin 5 in the cytosol. precorrin-4 C11-methyltransferase (EC 2.1.1.133), encoded by CLJU_c31880.
- S-Adenosyl-L-methionine + dihydrosirohydrochlorin → S-Adenosyl-L-homocysteine + H+ + Precorrin 3 A in the cytosol. precorrin-2 C20-methyltransferase (EC 2.1.1.130), encoded by CLJU_c31890.
- H+ + NADPH + Precorrin 6A → NADP+ + Precorrin 6B in the cytosol. precorrin-6A reductase (EC 1.3.1.54), encoded by CLJU_c31840.
- 2 S-Adenosyl-L-methionine + Precorrin 6B → 2 S-Adenosyl-L-homocysteine + CO2 + 2 H+ + Precorrin 8 in the cytosol. precorrin-6Y C5,15-methyltransferase (decarboxylating) (EC 2.1.1.132), encoded by CLJU_c31910 and CLJU_c31900.

Genes: CLJU_c31910, CLJU_c31900, CLJU_c07950, CLJU_c31880, CLJU_c31860, CLJU_c31890, CLJU_c31840